A KEGG organism pathway
Organism: Yersinia pestis CO92 (biovar Orientalis) (Prokaryotes > Bacteria > Enterobacteria > Yersinia) (part 2 of 9)
Projected from a reference pathway through KEGG orthologs, so not all of it need apply to this organism.

## Reaction sequence 6
4) 2-Oxoglutarate + Enzyme N6-(lipoyl)lysine => [Dihydrolipoyllysine-residue succinyltransferase] S-succinyldihydrolipoyllysine. 2-Oxoglutarate + Thiamin diphosphate <=> 3-Carboxy-1-hydroxypropyl-ThPP + CO2 (R00621, EC 1.2.4.2). Catalysed by 2-oxoglutarate dehydrogenase E1 component: sucA (YPO1113). Then: 3-Carboxy-1-hydroxypropyl-ThPP + Enzyme N6-(lipoyl)lysine <=> [Dihydrolipoyllysine-residue succinyltransferase] S-succinyldihydrolipoyllysine + Thiamin diphosphate (R03316, EC 1.2.4.2). Catalysed by 2-oxoglutarate dehydrogenase E1 component: sucA. Alternatively: 2-Oxoglutarate + Enzyme N6-(lipoyl)lysine <=> [Dihydrolipoyllysine-residue succinyltransferase] S-succinyldihydrolipoyllysine + CO2 (R01700, EC 1.2.4.2). Catalysed by 2-oxoglutarate dehydrogenase E1 component: sucA.
5) [Dihydrolipoyllysine-residue succinyltransferase] S-succinyldihydrolipoyllysine => Succinyl-CoA + Enzyme N6-(dihydrolipoyl)lysine. Succinyl-CoA + Enzyme N6-(dihydrolipoyl)lysine <=> CoA + [Dihydrolipoyllysine-residue succinyltransferase] S-succinyldihydrolipoyllysine (R02570, EC 2.3.1.61). Catalysed by 2-oxoglutarate dehydrogenase E2 component (dihydrolipoamide succinyltransferase): sucB (YPO1114).
6) Enzyme N6-(dihydrolipoyl)lysine <=> Enzyme N6-(lipoyl)lysine. Enzyme N6-(dihydrolipoyl)lysine + NAD+ <=> Enzyme N6-(lipoyl)lysine + NADH + H+ (R07618, EC 1.8.1.4). Catalysed by dihydrolipoyl dehydrogenase: lpd (YPO3417), YPO3917.
7) Succinyl-CoA <=> Succinate. ATP + Succinate + CoA <=> ADP + Orthophosphate + Succinyl-CoA (R00405, EC 6.2.1.5). Catalysed by succinyl-CoA synthetase alpha subunit: sucD (YPO1116); succinyl-CoA synthetase beta subunit: b0728 (YPO1115).
8) Succinate <=> Fumarate. Quinone + Succinate <=> Hydroquinone + Fumarate (R02164, EC 1.3.5.1). Catalysed by succinate dehydrogenase flavoprotein subunit: sdhA (YPO1111); succinate dehydrogenase iron-sulfur subunit: sdhB (YPO1112); succinate dehydrogenase cytochrome b subunit: cybA (YPO1109); succinate dehydrogenase membrane anchor subunit: sdhD (YPO1110); succinate dehydrogenase flavoprotein subunit: b4154 (YPO0360); succinate dehydrogenase iron-sulfur subunit: b4153 (YPO0359); succinate dehydrogenase subunit C: b4152 (YPO0358); succinate dehydrogenase subunit D: b4151 (YPO0357).
9) Fumarate <=> (S)-Malate. (S)-Malate <=> Fumarate + H2O (R01082, EC 4.2.1.2). Catalysed by fumarate hydratase, class I: fumA (YPO3335); fumarate hydratase, class II: fumC (YPO2264).
10) (S)-Malate <=> Oxaloacetate. (S)-Malate + NAD+ <=> Oxaloacetate + NADH + H+ (R00342, EC 1.1.1.37). Catalysed by malate dehydrogenase: mdh (YPO3516).

## Reaction sequence 7
1) Pyruvate <=> (S)-2-Acetolactate. (S)-2-Acetolactate + CO2 <=> 2 Pyruvate (R00226, EC 2.2.1.6). Catalysed by acetolactate synthase I/II/III large subunit: ilvI (YPO0539), ilvB (YPO2293), ilvG (YPO3901); acetolactate synthase I/III small subunit: ilvH (YPO0540), ilvN (YPO2294); acetolactate synthase II small subunit: ilvM (YPO3900).
2) (S)-2-Acetolactate <=> 3-Hydroxy-3-methyl-2-oxobutanoic acid (R05071, EC 1.1.1.86). Catalysed by ketol-acid reductoisomerase: ilvC (YPO3888).
3) 3-Hydroxy-3-methyl-2-oxobutanoic acid => (R)-2,3-Dihydroxy-3-methylbutanoate. (R)-2,3-Dihydroxy-3-methylbutanoate + NADP+ <=> 3-Hydroxy-3-methyl-2-oxobutanoic acid + NADPH + H+ (R04440, EC 1.1.1.86). Catalysed by ketol-acid reductoisomerase: ilvC.
- Alternative to steps 2-3: (S)-2-Acetolactate => (R)-2,3-Dihydroxy-3-methylbutanoate. (R)-2,3-Dihydroxy-3-methylbutanoate + NADP+ <=> (S)-2-Acetolactate + NADPH + H+ (R04439, EC 1.1.1.86). Catalysed by ketol-acid reductoisomerase: ilvC.
4) (R)-2,3-Dihydroxy-3-methylbutanoate <=> 3-Methyl-2-oxobutanoic acid. (R)-2,3-Dihydroxy-3-methylbutanoate <=> 3-Methyl-2-oxobutanoic acid + H2O (R04441, EC 4.2.1.9). Catalysed by dihydroxy-acid dehydratase: ilvD (YPO3897).
5) 3-Methyl-2-oxobutanoic acid <=> L-Valine. L-Valine + 2-Oxoglutarate <=> 3-Methyl-2-oxobutanoic acid + L-Glutamate (R01214, EC 2.6.1.42). Catalysed by branched-chain amino acid aminotransferase: ilvE (YPO3899).
6) New starting compound: 2-Oxobutanoate <=> (S)-2-Aceto-2-hydroxybutanoate. Pyruvate + 2-Oxobutanoate <=> (S)-2-Aceto-2-hydroxybutanoate + CO2 (R08648, EC 2.2.1.6). Catalysed by acetolactate synthase I/II/III large subunit: ilvI, ilvB, ilvG; acetolactate synthase I/III small subunit: ilvH, ilvN; acetolactate synthase II small subunit: ilvM.
7) (S)-2-Aceto-2-hydroxybutanoate <=> (R)-3-Hydroxy-3-methyl-2-oxopentanoate (R05069, EC 1.1.1.86). Catalysed by ketol-acid reductoisomerase: ilvC.
8) (R)-3-Hydroxy-3-methyl-2-oxopentanoate => (R)-2,3-Dihydroxy-3-methylpentanoate. (R)-2,3-Dihydroxy-3-methylpentanoate + NADP+ <=> (R)-3-Hydroxy-3-methyl-2-oxopentanoate + NADPH + H+ (R05068, EC 1.1.1.86). Catalysed by ketol-acid reductoisomerase: ilvC.
9) (R)-2,3-Dihydroxy-3-methylpentanoate <=> (S)-3-Methyl-2-oxopentanoic acid. (R)-2,3-Dihydroxy-3-methylpentanoate <=> (S)-3-Methyl-2-oxopentanoic acid + H2O (R05070, EC 4.2.1.9). Catalysed by dihydroxy-acid dehydratase: ilvD.
10) (S)-3-Methyl-2-oxopentanoic acid <=> L-Isoleucine. L-Isoleucine + 2-Oxoglutarate <=> (S)-3-Methyl-2-oxopentanoic acid + L-Glutamate (R02199, EC 2.6.1.42). Catalysed by branched-chain amino acid aminotransferase: ilvE.

## Reaction sequence 8
1) L-Glutamate <=> L-Glutamyl-tRNA(Glu). tRNA(Glu) + L-Glutamate + ATP <=> L-Glutamyl-tRNA(Glu) + Diphosphate + AMP (R05578, EC 6.1.1.17). Catalysed by glutamyl-tRNA synthetase: gltX (YPO2984).
2) L-Glutamyl-tRNA(Glu) <=> (S)-4-Amino-5-oxopentanoate. L-Glutamyl-tRNA(Glu) + NADPH + H+ <=> (S)-4-Amino-5-oxopentanoate + tRNA(Glu) + NADP+ (R04109, EC 1.2.1.70). Catalysed by glutamyl-tRNA reductase: hemA (YPO2016).
3) (S)-4-Amino-5-oxopentanoate <=> 5-Aminolevulinate. 5-Aminolevulinate <=> (S)-4-Amino-5-oxopentanoate (R02272, EC 5.4.3.8). Catalysed by glutamate-1-semialdehyde 2,1-aminomutase: gsa (YPO3389).
4) 5-Aminolevulinate <=> Porphobilinogen. 2 5-Aminolevulinate <=> Porphobilinogen + 2 H2O (R00036, EC 4.2.1.24). Catalysed by porphobilinogen synthase: hemB (YPO3771).
5) Porphobilinogen <=> Hydroxymethylbilane. 4 Porphobilinogen + H2O <=> Hydroxymethylbilane + 4 Ammonia (R00084, EC 2.5.1.61). Catalysed by hydroxymethylbilane synthase: hemC (YPO3849).
6) Hydroxymethylbilane <=> Uroporphyrinogen III. Hydroxymethylbilane <=> Uroporphyrinogen III + H2O (R03165, EC 4.2.1.75). Catalysed by uroporphyrinogen-III synthase: hemD (YPO3850).
7) Uroporphyrinogen III <=> Coproporphyrinogen III. Uroporphyrinogen III <=> Coproporphyrinogen III + 4 CO2 (R03197, EC 4.1.1.37). Catalysed by uroporphyrinogen decarboxylase: hemE (YPO3734).
8) Coproporphyrinogen III <=> Protoporphyrinogen IX. Coproporphyrinogen III + Oxygen <=> Protoporphyrinogen IX + 2 CO2 + 2 H2O (R03220, EC 1.3.3.3). Catalysed by coproporphyrinogen III oxidase: hemF (YPO3032). Alternatively: Coproporphyrinogen III + 2 S-Adenosyl-L-methionine <=> Protoporphyrinogen IX + 2 CO2 + 2 L-Methionine + 2 5'-Deoxyadenosine (R06895, EC 1.3.98.3). Catalysed by oxygen-independent coproporphyrinogen III oxidase: hemN (YPO0021).
9) Protoporphyrinogen IX <=> Protoporphyrin. Protoporphyrinogen IX + 3 Quinone <=> Protoporphyrin + 3 Hydroquinone (R09489, EC 1.3.5.3). Catalysed by menaquinone-dependent protoporphyrinogen oxidase: hemG (YPO3761).
10) Protoporphyrin <=> Heme. Protoporphyrin + Fe2+ <=> Heme + 2 H+ (R00310, EC 4.98.1.1). Catalysed by protoporphyrin/coproporphyrin ferrochelatase: hemH (YPO3117).

## Reaction sequence 9
1) 5-Phospho-alpha-D-ribose 1-diphosphate <=> 1-(5-Phospho-D-ribosyl)-ATP. 1-(5-Phospho-D-ribosyl)-ATP + Diphosphate <=> ATP + 5-Phospho-alpha-D-ribose 1-diphosphate (R01071, EC 2.4.2.17). Catalysed by ATP phosphoribosyltransferase: hisG (YPO1549).
2) 1-(5-Phospho-D-ribosyl)-ATP <=> Phosphoribosyl-AMP. 1-(5-Phospho-D-ribosyl)-ATP + H2O <=> Phosphoribosyl-AMP + Diphosphate (R04035, EC 3.6.1.31). Catalysed by phosphoribosyl-AMP cyclohydrolase / phosphoribosyl-ATP pyrophosphohydrolase: hisI (YPO1542).
3) Phosphoribosyl-AMP <=> 5-(5-Phospho-D-ribosylaminoformimino)-1-(5-phosphoribosyl)-imidazole-4-carboxamide. Phosphoribosyl-AMP + H2O <=> 5-(5-Phospho-D-ribosylaminoformimino)-1-(5-phosphoribosyl)-imidazole-4-carboxamide (R04037, EC 3.5.4.19). Catalysed by phosphoribosyl-AMP cyclohydrolase / phosphoribosyl-ATP pyrophosphohydrolase: hisI.
4) 5-(5-Phospho-D-ribosylaminoformimino)-1-(5-phosphoribosyl)-imidazole-4-carboxamide <=> N-(5'-Phospho-D-1'-ribulosylformimino)-5-amino-1-(5''-phospho-D-ribosyl)-4-imidazolecarboxamide (R04640, EC 5.3.1.16). Catalysed by phosphoribosylformimino-5-aminoimidazole carboxamide ribotide isomerase: hisA (YPO1544).
5) N-(5'-Phospho-D-1'-ribulosylformimino)-5-amino-1-(5''-phospho-D-ribosyl)-4-imidazolecarboxamide <=> D-erythro-1-(Imidazol-4-yl)glycerol 3-phosphate. N-(5'-Phospho-D-1'-ribulosylformimino)-5-amino-1-(5''-phospho-D-ribosyl)-4-imidazolecarboxamide + L-Glutamine <=> D-erythro-1-(Imidazol-4-yl)glycerol 3-phosphate + 1-(5'-Phosphoribosyl)-5-amino-4-imidazolecarboxamide + L-Glutamate (R04558, EC 4.3.2.10). Catalysed by imidazole glycerol-phosphate synthase subunit HisF: hisF (YPO1543); imidazole glycerol-phosphate synthase subunit HisH: hisH (YPO1545).
6) D-erythro-1-(Imidazol-4-yl)glycerol 3-phosphate <=> 3-(Imidazol-4-yl)-2-oxopropyl phosphate. D-erythro-1-(Imidazol-4-yl)glycerol 3-phosphate <=> 3-(Imidazol-4-yl)-2-oxopropyl phosphate + H2O (R03457, EC 4.2.1.19). Catalysed by imidazoleglycerol-phosphate dehydratase / histidinol-phosphatase: hisB (YPO1546).
7) 3-(Imidazol-4-yl)-2-oxopropyl phosphate <=> L-Histidinol phosphate. L-Histidinol phosphate + 2-Oxoglutarate <=> 3-(Imidazol-4-yl)-2-oxopropyl phosphate + L-Glutamate (R03243, EC 2.6.1.9). Catalysed by histidinol-phosphate aminotransferase: hisC (YPO1547).
8) L-Histidinol phosphate <=> L-Histidinol. L-Histidinol phosphate + H2O <=> L-Histidinol + Orthophosphate (R03013, EC 3.1.3.15). Catalysed by imidazoleglycerol-phosphate dehydratase / histidinol-phosphatase: hisB.
9) L-Histidinol <=> L-Histidinal. L-Histidinol + NAD+ <=> L-Histidinal + NADH + H+ (R03012, EC 1.1.1.23). Catalysed by histidinol dehydrogenase: hisD (YPO1548).
10) L-Histidinal <=> L-Histidine. L-Histidinal + H2O + NAD+ <=> L-Histidine + NADH + H+ (R01163, EC 1.1.1.23). Catalysed by histidinol dehydrogenase: hisD.

## Reaction sequence 10
1) alpha-D-Glucose <=> alpha-D-Glucose 6-phosphate. ATP + alpha-D-Glucose <=> ADP + alpha-D-Glucose 6-phosphate (R01786, EC 2.7.1.2). Catalysed by glucokinase: glk (YPO2977).
2) alpha-D-Glucose 6-phosphate <=> D-Fructose 6-phosphate. Reaction R13199 (pgi), as in step 9 of reaction sequence 5.
3) D-Fructose 6-phosphate <=> D-Fructose 1,6-bisphosphate. ATP + D-Fructose 6-phosphate <=> ADP + D-Fructose 1,6-bisphosphate (R00756, EC 2.7.1.11). Catalysed by 6-phosphofructokinase 1: pfkA (YPO0078).
4) D-Fructose 1,6-bisphosphate <=> Glycerone phosphate + D-Glyceraldehyde 3-phosphate (R01068, EC 4.1.2.13). Catalysed by fructose-bisphosphate aldolase, class II: fba (YPO0920), YPO3960.
5) Glycerone phosphate <=> D-Glyceraldehyde 3-phosphate. D-Glyceraldehyde 3-phosphate <=> Glycerone phosphate (R01015, EC 5.3.1.1). Catalysed by triosephosphate isomerase (TIM): tpi (YPO0085).
6) D-Glyceraldehyde 3-phosphate <=> 3-Phospho-D-glyceroyl phosphate. D-Glyceraldehyde 3-phosphate + Orthophosphate + NAD+ <=> 3-Phospho-D-glyceroyl phosphate + NADH + H+ (R01061, EC 1.2.1.12). Catalysed by glyceraldehyde 3-phosphate dehydrogenase (phosphorylating): gapA (YPO2157).
7) 3-Phospho-D-glyceroyl phosphate <=> 3-Phospho-D-glycerate. ATP + 3-Phospho-D-glycerate <=> ADP + 3-Phospho-D-glyceroyl phosphate (R01512, EC 2.7.2.3). Catalysed by phosphoglycerate kinase: pgk (YPO0921).
8) 3-Phospho-D-glycerate <=> 2-Phospho-D-glycerate. 2-Phospho-D-glycerate <=> 3-Phospho-D-glycerate (R01518, EC 5.4.2.11, 5.4.2.12). Catalysed by 2,3-bisphosphoglycerate-dependent phosphoglycerate mutase: gpm (YPO1133); 2,3-bisphosphoglycerate-independent phosphoglycerate mutase: YPO0064; 2,3-bisphosphoglycerate-dependent phosphoglycerate mutase: gpmB (YPO0455).
9) 2-Phospho-D-glycerate <=> Phosphoenolpyruvate. 2-Phospho-D-glycerate <=> Phosphoenolpyruvate + H2O (R00658, EC 4.2.1.11). Catalysed by enolase 1/2/3: eno (YPO3376).
10) Phosphoenolpyruvate <=> Pyruvate. ATP + Pyruvate <=> ADP + Phosphoenolpyruvate (R00200, EC 2.7.1.40). Catalysed by pyruvate kinase: pykA (YPO2064), pykF (YPO2393).

## Reaction sequence 11
1) GTP <=> 2,5-Diamino-6-(5-phospho-D-ribosylamino)pyrimidin-4(3H)-one. GTP + 4 H2O <=> Formate + 2,5-Diamino-6-(5-phospho-D-ribosylamino)pyrimidin-4(3H)-one + 2 Orthophosphate (R00425, EC 3.5.4.25). Catalysed by GTP cyclohydrolase II: ribA (YPO2222).
2) 2,5-Diamino-6-(5-phospho-D-ribosylamino)pyrimidin-4(3H)-one <=> 5-Amino-6-(5'-phosphoribosylamino)uracil. 2,5-Diamino-6-(5-phospho-D-ribosylamino)pyrimidin-4(3H)-one + H2O <=> 5-Amino-6-(5'-phosphoribosylamino)uracil + Ammonia (R03459, EC 3.5.4.26). Catalysed by diaminohydroxyphosphoribosylaminopyrimidine deaminase / 5-amino-6-(5-phosphoribosylamino)uracil reductase: ribD (YPO3183).
3) 5-Amino-6-(5'-phosphoribosylamino)uracil <=> 5-Amino-6-(5'-phospho-D-ribitylamino)uracil. 5-Amino-6-(5'-phospho-D-ribitylamino)uracil + NADP+ <=> 5-Amino-6-(5'-phosphoribosylamino)uracil + NADPH + H+ (R03458, EC 1.1.1.193). Catalysed by diaminohydroxyphosphoribosylaminopyrimidine deaminase / 5-amino-6-(5-phosphoribosylamino)uracil reductase: ribD.
4) 5-Amino-6-(5'-phospho-D-ribitylamino)uracil <=> 5-Amino-6-(1-D-ribitylamino)uracil. 5-Amino-6-(5'-phospho-D-ribitylamino)uracil + H2O <=> 5-Amino-6-(1-D-ribitylamino)uracil + Orthophosphate (R07280, EC 3.1.3.104). Catalysed by FMN hydrolase / 5-amino-6-(5-phospho-D-ribitylamino)uracil phosphatase: YPO3842.
5) New starting compound: D-Ribulose 5-phosphate <=> L-3,4-Dihydroxybutan-2-one 4-phosphate. D-Ribulose 5-phosphate <=> L-3,4-Dihydroxybutan-2-one 4-phosphate + Formate (R07281, EC 4.1.99.12). Catalysed by 3,4-dihydroxy 2-butanone 4-phosphate synthase: htrP (YPO0658).
6) 5-Amino-6-(1-D-ribitylamino)uracil + L-3,4-Dihydroxybutan-2-one 4-phosphate <=> 6,7-Dimethyl-8-(D-ribityl)lumazine. 5-Amino-6-(1-D-ribitylamino)uracil + L-3,4-Dihydroxybutan-2-one 4-phosphate <=> 6,7-Dimethyl-8-(D-ribityl)lumazine + 2 H2O + Orthophosphate (R04457, EC 2.5.1.78). Catalysed by 6,7-dimethyl-8-ribityllumazine synthase: ribE (YPO3182).
7) 6,7-Dimethyl-8-(D-ribityl)lumazine <=> Riboflavin. 2 6,7-Dimethyl-8-(D-ribityl)lumazine <=> Riboflavin + 5-Amino-6-(1-D-ribitylamino)uracil (R00066, EC 2.5.1.9). Catalysed by riboflavin synthase: ribC (YPO2391).
8) Riboflavin <=> FMN. ATP + Riboflavin <=> ADP + FMN (R00549, EC 2.7.1.26). Catalysed by riboflavin kinase / FMN adenylyltransferase: b0025 (YPO0474).
9) FMN <=> FAD. ATP + FMN <=> Diphosphate + FAD (R00161, EC 2.7.7.2). Catalysed by riboflavin kinase / FMN adenylyltransferase: b0025.

## Reaction sequence 12
1) Chorismate <=> Isochorismate (R01717, EC 5.4.4.2). Catalysed by menaquinone-specific isochorismate synthase: menF (YPO2528).
2) Isochorismate <=> 2-Succinyl-5-enolpyruvyl-6-hydroxy-3-cyclohexene-1-carboxylate. Isochorismate + 2-Oxoglutarate <=> 2-Succinyl-5-enolpyruvyl-6-hydroxy-3-cyclohexene-1-carboxylate + CO2 (R08165, EC 2.2.1.9). Catalysed by 2-succinyl-5-enolpyruvyl-6-hydroxy-3-cyclohexene-1-carboxylate synthase: menD (YPO2527).
3) 2-Succinyl-5-enolpyruvyl-6-hydroxy-3-cyclohexene-1-carboxylate <=> (1R,6R)-6-Hydroxy-2-succinylcyclohexa-2,4-diene-1-carboxylate. 2-Succinyl-5-enolpyruvyl-6-hydroxy-3-cyclohexene-1-carboxylate <=> (1R,6R)-6-Hydroxy-2-succinylcyclohexa-2,4-diene-1-carboxylate + Pyruvate (R08166, EC 4.2.99.20). Catalysed by 2-succinyl-6-hydroxy-2,4-cyclohexadiene-1-carboxylate synthase: YPO2526.
4) (1R,6R)-6-Hydroxy-2-succinylcyclohexa-2,4-diene-1-carboxylate <=> 2-Succinylbenzoate. 2-Succinylbenzoate + H2O <=> (1R,6R)-6-Hydroxy-2-succinylcyclohexa-2,4-diene-1-carboxylate (R04031, EC 4.2.1.113). Catalysed by o-succinylbenzoate synthase: menC (YPO2524).
5) 2-Succinylbenzoate <=> 2-Succinylbenzoyl-CoA. ATP + 2-Succinylbenzoate + CoA <=> AMP + Diphosphate + 2-Succinylbenzoyl-CoA (R04030, EC 6.2.1.26). Catalysed by o-succinylbenzoate---CoA ligase: menE (YPO2523).
6) 2-Succinylbenzoyl-CoA <=> 1,4-Dihydroxy-2-naphthoyl-CoA. 2-Succinylbenzoyl-CoA <=> 1,4-Dihydroxy-2-naphthoyl-CoA + H2O (R07263, EC 4.1.3.36). Catalysed by naphthoate synthase: menB (YPO2525).
7) 1,4-Dihydroxy-2-naphthoyl-CoA <=> 1,4-Dihydroxy-2-naphthoate. 1,4-Dihydroxy-2-naphthoyl-CoA + H2O <=> 1,4-Dihydroxy-2-naphthoate + CoA (R07262, EC 3.1.2.28). Catalysed by 1,4-dihydroxy-2-naphthoyl-CoA hydrolase: YPO2406.
8) 1,4-Dihydroxy-2-naphthoate + all-trans-Polyprenyl diphosphate <=> Demethylmenaquinol. all-trans-Polyprenyl diphosphate + 1,4-Dihydroxy-2-naphthoate <=> Demethylmenaquinol + Diphosphate + CO2 (R10757, EC 2.5.1.74). Catalysed by 1,4-dihydroxy-2-naphthoate polyprenyltransferase: menA (YPO0104).
9) Demethylmenaquinol <=> Menaquinol. Demethylmenaquinol + S-Adenosyl-L-methionine <=> Menaquinol + S-Adenosyl-L-homocysteine (R09736, EC 2.1.1.163). Catalysed by demethylmenaquinone methyltransferase / 2-methoxy-6-polyprenyl-1,4-benzoquinol methylase: ubiE (YPO3781).

## Reaction sequence 13
1) Chorismate <=> 4-Hydroxybenzoate. 4-Hydroxybenzoate + Pyruvate <=> Chorismate (R01302, EC 4.1.3.40). Catalysed by chorismate lyase: ubiC (YPO0310).
2) 4-Hydroxybenzoate + all-trans-Polyprenyl diphosphate <=> 4-Hydroxy-3-polyprenylbenzoate. all-trans-Polyprenyl diphosphate + 4-Hydroxybenzoate <=> 4-Hydroxy-3-polyprenylbenzoate + Diphosphate (R05000, EC 2.5.1.39). Catalysed by 4-hydroxybenzoate polyprenyltransferase: b4040 (YPO0311).
3) 4-Hydroxy-3-polyprenylbenzoate <=> 2-Polyprenylphenol. 2-Polyprenylphenol + CO2 <=> 4-Hydroxy-3-polyprenylbenzoate (R04985, EC 4.1.1.98). Catalysed by 4-hydroxy-3-polyprenylbenzoate decarboxylase: YPO3769; flavin prenyltransferase: ubiX (YPO2773).
4) 2-Polyprenylphenol <=> 2-Polyprenyl-6-hydroxyphenol. 2-Polyprenylphenol + NADPH + H+ + Oxygen <=> 2-Polyprenyl-6-hydroxyphenol + NADP+ + H2O (R08768, EC 1.14.13.240). Catalysed by 2-polyprenylphenol 6-hydroxylase: visC (YPO0908).
5) 2-Polyprenyl-6-hydroxyphenol <=> 2-Polyprenyl-6-methoxyphenol. 2-Polyprenyl-6-hydroxyphenol + S-Adenosyl-L-methionine <=> 2-Polyprenyl-6-methoxyphenol + S-Adenosyl-L-homocysteine (R08769, EC 2.1.1.222). Catalysed by 2-polyprenyl-6-hydroxyphenyl methylase / 3-demethylubiquinone-9 3-methyltransferase: pufX (YPO1215).
6) 2-Polyprenyl-6-methoxyphenol <=> 2-Methoxy-6-all-trans-polyprenyl-1,4-benzoquinol. 2-Polyprenyl-6-methoxyphenol + Oxygen <=> 2-Methoxy-6-all-trans-polyprenyl-1,4-benzoquinol + H2O (R12658, EC 1.14.13.-). Catalysed by 2-octaprenyl-6-methoxyphenol hydroxylase: ubiH (YPO0909).
7) 2-Methoxy-6-all-trans-polyprenyl-1,4-benzoquinol <=> 5-Methoxy-2-methyl-3-(all-trans-polyprenyl)benzene-1,4-diol. S-Adenosyl-L-methionine + 2-Methoxy-6-all-trans-polyprenyl-1,4-benzoquinol <=> S-Adenosyl-L-homocysteine + 5-Methoxy-2-methyl-3-(all-trans-polyprenyl)benzene-1,4-diol (R09737, EC 2.1.1.201). Catalysed by demethylmenaquinone methyltransferase / 2-methoxy-6-polyprenyl-1,4-benzoquinol methylase: ubiE.
8) 5-Methoxy-2-methyl-3-(all-trans-polyprenyl)benzene-1,4-diol <=> 3-Demethylubiquinol. 5-Methoxy-2-methyl-3-(all-trans-polyprenyl)benzene-1,4-diol + Reduced acceptor + Oxygen <=> 3-Demethylubiquinol + Acceptor + H2O (R12067, EC 1.14.99.60). Catalysed by 3-demethoxyubiquinol 3-hydroxylase: ubiF (YPO2621).
9) 3-Demethylubiquinol <=> Ubiquinol. S-Adenosyl-L-methionine + 3-Demethylubiquinol <=> S-Adenosyl-L-homocysteine + Ubiquinol (R12657, EC 2.1.1.64). Catalysed by 2-polyprenyl-6-hydroxyphenyl methylase / 3-demethylubiquinone-9 3-methyltransferase: pufX.

## Reaction sequence 14
1) ADP <=> dADP. dADP + Thioredoxin disulfide + H2O <=> Thioredoxin + ADP (R02017, EC 1.17.4.1). Catalysed by ribonucleoside-diphosphate reductase alpha chain: dnaF (YPO1214), nrdE (YPO2649); ribonucleoside-diphosphate reductase beta chain: ftsB (YPO1213), nrdF (YPO2648).
2) dADP <=> dATP. ATP + dADP <=> ADP + dATP (R01137, EC 2.7.4.6). Catalysed by nucleoside-diphosphate kinase: ndk (YPO2883).
3) New starting compound: GDP <=> dGDP. dGDP + Thioredoxin disulfide + H2O <=> GDP + Thioredoxin (R02019, EC 1.17.4.1). Catalysed by ribonucleoside-diphosphate reductase alpha chain: dnaF, nrdE; ribonucleoside-diphosphate reductase beta chain: ftsB, nrdF.
4) dGDP <=> dGTP. ATP + dGDP <=> ADP + dGTP (R01857, EC 2.7.4.6). Catalysed by nucleoside-diphosphate kinase: ndk.
5) New starting compound: CDP <=> dCDP. dCDP + Thioredoxin disulfide + H2O <=> Thioredoxin + CDP (R02024, EC 1.17.4.1). Catalysed by ribonucleoside-diphosphate reductase alpha chain: dnaF, nrdE; ribonucleoside-diphosphate reductase beta chain: ftsB, nrdF.
6) dCDP <=> dCTP. ATP + dCDP <=> ADP + dCTP (R02326, EC 2.7.4.6). Catalysed by nucleoside-diphosphate kinase: ndk.
7) New starting compound: UDP <=> dUDP. dUDP + Thioredoxin disulfide + H2O <=> Thioredoxin + UDP (R02018, EC 1.17.4.1). Catalysed by ribonucleoside-diphosphate reductase alpha chain: dnaF, nrdE; ribonucleoside-diphosphate reductase beta chain: ftsB, nrdF.
8) dUDP <=> dUTP. ATP + dUDP <=> ADP + dUTP (R02331, EC 2.7.4.6). Catalysed by nucleoside-diphosphate kinase: ndk.

## Reaction sequence 15
1) Oxaloacetate <=> Phosphoenolpyruvate. ATP + Oxaloacetate <=> ADP + Phosphoenolpyruvate + CO2 (R00341, EC 4.1.1.49). Catalysed by phosphoenolpyruvate carboxykinase (ATP): pck (YPO0138).
2) Phosphoenolpyruvate <=> 2-Phospho-D-glycerate. Reaction R00658 (eno), as in step 9 of reaction sequence 10.
3) 2-Phospho-D-glycerate <=> 3-Phospho-D-glycerate. Reaction R01518 (gpm, YPO0064, gpmB), as in step 8 of reaction sequence 10.
4) 3-Phospho-D-glycerate <=> 3-Phospho-D-glyceroyl phosphate. Reaction R01512 (pgk), as in step 7 of reaction sequence 10.
5) 3-Phospho-D-glyceroyl phosphate <=> D-Glyceraldehyde 3-phosphate. Reaction R01061 (gapA), as in step 6 of reaction sequence 10.
6) D-Glyceraldehyde 3-phosphate <=> Glycerone phosphate. Reaction R01015 (tpi), as in step 5 of reaction sequence 10.
7) Glycerone phosphate + D-Glyceraldehyde 3-phosphate <=> D-Fructose 1,6-bisphosphate. Reaction R01068 (fba, YPO3960), as in step 4 of reaction sequence 10.
8) D-Fructose 1,6-bisphosphate <=> D-Fructose 6-phosphate. D-Fructose 1,6-bisphosphate + H2O <=> D-Fructose 6-phosphate + Orthophosphate (R00762, EC 3.1.3.11). Catalysed by fructose-1,6-bisphosphatase I: fbp (YPO3520).

## Reaction sequence 16
1) L-Glutamyl-tRNA(Glu) <=> (S)-4-Amino-5-oxopentanoate. Reaction R04109 (hemA), as in step 2 of reaction sequence 8.
2) (S)-4-Amino-5-oxopentanoate <=> 5-Aminolevulinate. Reaction R02272 (gsa), as in step 3 of reaction sequence 8.
3) 5-Aminolevulinate <=> Porphobilinogen. Reaction R00036 (hemB), as in step 4 of reaction sequence 8.
4) Porphobilinogen <=> Hydroxymethylbilane. Reaction R00084 (hemC), as in step 5 of reaction sequence 8.
5) Hydroxymethylbilane <=> Uroporphyrinogen III. Reaction R03165 (hemD), as in step 6 of reaction sequence 8.
6) Uroporphyrinogen III <=> Precorrin 2. 2 S-Adenosyl-L-methionine + Uroporphyrinogen III <=> 2 S-Adenosyl-L-homocysteine + Precorrin 2 (R03194, EC 2.1.1.107). Catalysed by uroporphyrin-III C-methyltransferase / precorrin-2 dehydrogenase / sirohydrochlorin ferrochelatase: cysG (YPO0158), cysG (YPO3367); uroporphyrin-III C-methyltransferase: hemX (YPO3851).
7) Precorrin 2 <=> Sirohydrochlorin. Precorrin 2 + NAD+ <=> Sirohydrochlorin + NADH + H+ (R03947, EC 1.3.1.76). Catalysed by uroporphyrin-III C-methyltransferase / precorrin-2 dehydrogenase / sirohydrochlorin ferrochelatase: cysG.
8) Sirohydrochlorin <=> Siroheme. Siroheme + 2 H+ <=> Fe2+ + Sirohydrochlorin (R02864, EC 4.99.1.4). Catalysed by uroporphyrin-III C-methyltransferase / precorrin-2 dehydrogenase / sirohydrochlorin ferrochelatase: cysG.

## Reaction sequence 17
1) Chorismate <=> 4-Hydroxybenzoate. Reaction R01302 (ubiC), as in step 1 of reaction sequence 13.
2) 4-Hydroxybenzoate + all-trans-Polyprenyl diphosphate <=> 4-Hydroxy-3-polyprenylbenzoate. Reaction R05000 (b4040), as in step 2 of reaction sequence 13.
3) 4-Hydroxy-3-polyprenylbenzoate <=> 2-Polyprenylphenol. Reaction R04985 (YPO3769, ubiX), as in step 3 of reaction sequence 13.
4) 2-Polyprenylphenol <=> 2-Polyprenyl-6-hydroxyphenol. 2-Polyprenylphenol + Prephenate + Acceptor <=> 2-Polyprenyl-6-hydroxyphenol + Phenylpyruvate + CO2 + Reduced acceptor (R13439, EC 1.97.1.15). Catalysed by 2-(all-trans-polyprenyl)phenol 6-hydroxylase (prephenate) UbiU: YPO3479; 2-(all-trans-polyprenyl)phenol 6-hydroxylase (prephenate) UbiV: YPO3480.
5) 2-Polyprenyl-6-hydroxyphenol <=> 2-Polyprenyl-6-methoxyphenol. Reaction R08769 (pufX), as in step 5 of reaction sequence 13.
6) 2-Polyprenyl-6-methoxyphenol <=> 2-Methoxy-6-all-trans-polyprenyl-1,4-benzoquinol. 2-Polyprenyl-6-methoxyphenol + Prephenate + Acceptor <=> 2-Methoxy-6-all-trans-polyprenyl-1,4-benzoquinol + Phenylpyruvate + CO2 + Reduced acceptor (R13440, EC 1.97.1.15). Catalysed by 2-(all-trans-polyprenyl)phenol 6-hydroxylase (prephenate) UbiU: YPO3479; 2-(all-trans-polyprenyl)phenol 6-hydroxylase (prephenate) UbiV: YPO3480.
7) 2-Methoxy-6-all-trans-polyprenyl-1,4-benzoquinol <=> 5-Methoxy-2-methyl-3-(all-trans-polyprenyl)benzene-1,4-diol. Reaction R09737 (ubiE), as in step 7 of reaction sequence 13.
8) 5-Methoxy-2-methyl-3-(all-trans-polyprenyl)benzene-1,4-diol <=> 3-Demethylubiquinol. 5-Methoxy-2-methyl-3-(all-trans-polyprenyl)benzene-1,4-diol + Prephenate + Acceptor <=> 3-Demethylubiquinol + Phenylpyruvate + CO2 + Reduced acceptor (R13441, EC 1.97.1.15). Catalysed by 2-(all-trans-polyprenyl)phenol 6-hydroxylase (prephenate) UbiU: YPO3479; 2-(all-trans-polyprenyl)phenol 6-hydroxylase (prephenate) UbiV: YPO3480.
9) 3-Demethylubiquinol <=> Ubiquinol. Reaction R12657 (pufX), as in step 9 of reaction sequence 13.

## Reaction sequence 18
1) GTP <=> Formamidopyrimidine nucleoside triphosphate. Reaction R00428 (folE), as in step 1 of reaction sequence 3.
2) Formamidopyrimidine nucleoside triphosphate <=> 2,5-Diaminopyrimidine nucleoside triphosphate. Reaction R05046 (folE), as in step 2 of reaction sequence 3.
3) 2,5-Diaminopyrimidine nucleoside triphosphate <=> 2,5-Diamino-6-(5'-triphosphoryl-3',4'-trihydroxy-2'-oxopentyl)-amino-4-oxopyrimidine. Reaction R05048 (folE), as in step 3 of reaction sequence 3.
4) 2,5-Diamino-6-(5'-triphosphoryl-3',4'-trihydroxy-2'-oxopentyl)-amino-4-oxopyrimidine <=> 7,8-Dihydroneopterin 3'-triphosphate. Reaction R04639 (folE), as in step 4 of reaction sequence 3.
5) 7,8-Dihydroneopterin 3'-triphosphate <=> 6-Carboxy-5,6,7,8-tetrahydropterin. 7,8-Dihydroneopterin 3'-triphosphate + H2O <=> 6-Carboxy-5,6,7,8-tetrahydropterin + Acetaldehyde + Triphosphate (R09959, EC 4.1.2.50). Catalysed by 6-pyruvoyltetrahydropterin/6-carboxytetrahydropterin synthase: ygcM (YPO3373).
6) 6-Carboxy-5,6,7,8-tetrahydropterin <=> 7-Carboxy-7-carbaguanine. 6-Carboxy-5,6,7,8-tetrahydropterin <=> 7-Carboxy-7-carbaguanine + Ammonia (R10002, EC 4.3.99.3). Catalysed by 7-carboxy-7-deazaguanine synthase: YPO3374.
7) 7-Carboxy-7-carbaguanine <=> 7-Cyano-7-carbaguanine. 2 ATP + Ammonia + 7-Carboxy-7-carbaguanine <=> 2 AMP + 2 Diphosphate + 7-Cyano-7-carbaguanine (R09978, EC 6.3.4.20). Catalysed by 7-cyano-7-deazaguanine synthase: YPO3150.

This pathway is Metabolic pathways - Yersinia pestis CO92 (biovar Orientalis).
KEGG pathway ype01100
